A KEGG organism pathway
Organism: Escherichia coli SMS-3-5 (environmental) (Prokaryotes > Bacteria > Enterobacteria > Escherichia)
Genes are placed on KEGG's reference pathway by orthology. The organism may not use every step.

## Reaction sequence 1
1) Phosphatidate => CDP-diacylglycerol. CTP + Phosphatidate <=> Diphosphate + CDP-diacylglycerol (R01799, EC 2.7.7.41). Catalysed by phosphatidate cytidylyltransferase: cdsA2 (EcSMS35_1763), cdsA1 (EcSMS35_0186).
2) CDP-diacylglycerol => Phosphatidylserine. CDP-diacylglycerol + L-Serine <=> CMP + Phosphatidylserine (R01800, EC 2.7.8.8). Catalysed by CDP-diacylglycerol---serine O-phosphatidyltransferase: pssA (EcSMS35_2738).
3) Phosphatidylserine => Phosphatidylethanolamine. Phosphatidylserine <=> Phosphatidylethanolamine + CO2 (R02055, EC 4.1.1.65). Catalysed by phosphatidylserine decarboxylase: psd (EcSMS35_4631).

## Further reactions
Choline phosphate => CDP-choline. CTP + Choline phosphate <=> Diphosphate + CDP-choline (R01890, EC 2.7.7.15). Catalysed by choline-phosphate cytidylyltransferase: EcSMS35_0255.
1,2-Diacyl-sn-glycerol => Phosphatidate. ATP + 1,2-Diacyl-sn-glycerol <=> ADP + Phosphatidate (R02240, EC 2.7.1.107). Catalysed by diacylglycerol kinase (ATP): dgkA (EcSMS35_4504).
Phosphatidylcholine => 1-Acyl-sn-glycero-3-phosphocholine. Phosphatidylcholine + H2O <=> 1-Acyl-sn-glycero-3-phosphocholine + Fatty acid (R01315, EC 3.1.1.4). Catalysed by phospholipase A1/A2: pldA (EcSMS35_4188).
Phosphatidylcholine => 2-Acyl-sn-glycero-3-phosphocholine. Phosphatidylcholine + H2O <=> 2-Acyl-sn-glycero-3-phosphocholine + Fatty acid (R01316, EC 3.1.1.32). Catalysed by phospholipase A1/A2: pldA.
sn-Glycero-3-phosphocholine => sn-Glycerol 3-phosphate + Choline. sn-Glycero-3-phosphocholine + H2O <=> Choline + sn-Glycerol 3-phosphate (R01030, EC 3.1.4.46). Catalysed by glycerophosphoryl diester phosphodiesterase: glpQ (EcSMS35_2391), EcSMS35_3727.
sn-Glycerol 3-phosphate <=> Glycerone phosphate. sn-Glycerol 3-phosphate + NAD+ <=> Glycerone phosphate + NADH + H+ (R00842, EC 1.1.1.94). Catalysed by glycerol-3-phosphate dehydrogenase (NAD(P)+): EcSMS35_3945.
1-Acyl-sn-glycerol 3-phosphate => Phosphatidate. Phosphatidate + CoA <=> 1-Acyl-sn-glycerol 3-phosphate + Acyl-CoA (R02241, EC 2.3.1.51). Catalysed by 1-acyl-sn-glycerol-3-phosphate acyltransferase: plsC (EcSMS35_3309).
sn-Glycerol 3-phosphate <=> Glycerone phosphate. sn-Glycerol 3-phosphate + NADP+ <=> Glycerone phosphate + NADPH + H+ (R00844, EC 1.1.1.94). Catalysed by glycerol-3-phosphate dehydrogenase (NAD(P)+): EcSMS35_3945.
sn-Glycerol 3-phosphate <=> Glycerone phosphate. sn-Glycerol 3-phosphate + FAD <=> Glycerone phosphate + FADH2 (R00848, EC 1.1.5.3). Catalysed by glycerol-3-phosphate dehydrogenase: glpD (EcSMS35_3706), glpA (EcSMS35_2393); glycerol-3-phosphate dehydrogenase subunit B: glpB (EcSMS35_2394); glycerol-3-phosphate dehydrogenase subunit C: glpC (EcSMS35_2395).
sn-Glycerol 3-phosphate => 1-Acyl-sn-glycerol 3-phosphate. sn-Glycerol 3-phosphate + Acyl-CoA <=> 1-Acyl-sn-glycerol 3-phosphate + CoA (R00851, EC 2.3.1.15). Catalysed by glycerol-3-phosphate O-acyltransferase: plsB (EcSMS35_4503).
sn-Glycerol 3-phosphate => 1-Acyl-sn-glycerol 3-phosphate. Acyl phosphate + sn-Glycerol 3-phosphate <=> 1-Acyl-sn-glycerol 3-phosphate + Orthophosphate (R12241, EC 2.3.1.275). Catalysed by acyl phosphate:glycerol-3-phosphate acyltransferase: EcSMS35_3352.
Phosphatidylserine => 2-Acyl-sn-glycero-3-phosphoserine. Phosphatidylserine + H2O <=> 2-Acyl-sn-glycero-3-phosphoserine + Fatty acid (R04034, EC 3.1.1.32). Catalysed by phospholipase A1/A2: pldA.
Ethanolamine <=> Acetaldehyde. Ethanolamine <=> Acetaldehyde + Ammonia (R00749, EC 4.3.1.7). Catalysed by ethanolamine ammonia-lyase large subunit: eutB (EcSMS35_2596); ethanolamine ammonia-lyase small subunit: eutC (EcSMS35_2595); ethanolamine utilization protein EutA: eutA (EcSMS35_2597).
Phosphatidylethanolamine => 1-Acyl-sn-glycero-3-phosphoethanolamine. Phosphatidylethanolamine + H2O <=> 1-Acyl-sn-glycero-3-phosphoethanolamine + Fatty acid (R02053, EC 3.1.1.4). Catalysed by phospholipase A1/A2: pldA.
sn-Glycero-3-phosphoethanolamine => Ethanolamine + sn-Glycerol 3-phosphate. sn-Glycero-3-phosphoethanolamine + H2O <=> Ethanolamine + sn-Glycerol 3-phosphate (R01470, EC 3.1.4.46). Catalysed by glycerophosphoryl diester phosphodiesterase: glpQ, EcSMS35_3727.
Phosphatidylethanolamine => 2-Acyl-sn-glycero-3-phosphoethanolamine. Phosphatidylethanolamine + H2O <=> 2-Acyl-sn-glycero-3-phosphoethanolamine + Fatty acid (R02054, EC 3.1.1.32). Catalysed by phospholipase A1/A2: pldA.
2-Acyl-sn-glycero-3-phosphoethanolamine => Phosphatidylethanolamine. Acyl-[acyl-carrier protein] + 2-Acyl-sn-glycero-3-phosphoethanolamine <=> Acyl-carrier protein + Phosphatidylethanolamine (R04864, EC 2.3.1.40). Catalysed by acyl-[acyl-carrier-protein]-phospholipid O-acyltransferase / long-chain-fatty-acid--[acyl-carrier-protein] ligase: aas (EcSMS35_2984).
CDP-diacylglycerol => Phosphatidate. CDP-diacylglycerol + H2O <=> CMP + Phosphatidate (R01797, EC 3.6.1.26). Catalysed by CDP-diacylglycerol pyrophosphatase: cdh (EcSMS35_4358).
CDP-diacylglycerol => Phosphatidylglycerophosphate. CDP-diacylglycerol + sn-Glycerol 3-phosphate <=> CMP + Phosphatidylglycerophosphate (R01801, EC 2.7.8.5). Catalysed by CDP-diacylglycerol---glycerol-3-phosphate 3-phosphatidyltransferase: pgsA (EcSMS35_1271).
Phosphatidylglycerophosphate => Phosphatidylglycerol. Phosphatidylglycerophosphate + H2O <=> Phosphatidylglycerol + Orthophosphate (R02029, EC 3.1.3.27). Catalysed by phosphatidylglycerophosphatase A: pgpA (EcSMS35_0454); phosphatidylglycerophosphatase B: pgpB (EcSMS35_1851); phosphatidylglycerophosphatase C: yhfB (EcSMS35_2713), EcSMS35_A0134.
Phosphatidylglycerol => Cardiolipin. 2 Phosphatidylglycerol <=> Cardiolipin + Glycerol (R07390, EC 2.7.8.-). Catalysed by cardiolipin synthase A/B: cls (EcSMS35_1891), EcSMS35_0812.
Phosphatidylglycerol => Cardiolipin. Phosphatidylglycerol + Phosphatidylethanolamine <=> Cardiolipin + Ethanolamine (R11062, EC 2.7.8.-). Catalysed by cardiolipin synthase C: EcSMS35_2085.

## Other genes on the map
pldB (EcSMS35_4192): lysophospholipase L2 [K01048; EC 3.1.1.5]

The pathway described above: Glycerophospholipid metabolism - Escherichia coli SMS-3-5 (environmental)
KEGG pathway ecm00564
Class: Metabolism > Lipid metabolism

## Modules complete in this genome
Phosphatidylethanolamine (PE) biosynthesis, PA => PS => PE (M00093)
